bin2.mdl (vicru93/Community-scale-metabolic-modelling-in-AD): Murein Recycling
Organism: an organism or community that the file does not name
7 reactions and 18 genes.
The model file names no subsystems; reactions are grouped by the subsystem or pathway that their identifiers have in BiGG, VMH, KEGG or MetaCyc, so a group may be only a fragment of its pathway.

1. murein D,D-endopeptidase (murein4px4p) (periplasm)
   H2O + two disacharide linked murein units, tetrapeptide corsslinked tetrapeptide (A2pm->D-ala) (middle of chain) ⇌ two linked disacharide tetrapeptide murein units (uncrosslinked, middle of chain)  (cytosol)
   Genes: bin2_IDBA_re-assembly_contigs.fa_assembly.RAST.CDS.1544 and bin2_IDBA_re-assembly_contigs.fa_assembly.RAST.CDS.894 and bin2_IDBA_re-assembly_contigs.fa_assembly.RAST.CDS.889_mRNA and bin2_IDBA_re-assembly_contigs.fa_assembly.RAST.CDS.1544_mRNA and bin2_IDBA_re-assembly_contigs.fa_assembly.RAST.CDS.577 and bin2_IDBA_re-assembly_contigs.fa_assembly.RAST.CDS.577_mRNA and bin2_IDBA_re-assembly_contigs.fa_assembly.RAST.CDS.889 and bin2_IDBA_re-assembly_contigs.fa_assembly.RAST.CDS.894_mRNA and bin2_IDBA_re-assembly_contigs.fa_assembly.RAST.CDS.789_mRNA and bin2_IDBA_re-assembly_contigs.fa_assembly.RAST.CDS.789

2. UDP-N-acetylmuramoyl-L-alanyl-D-gamma-glutamyl-meso-2,6-diaminopimelate-D-alanine L,D-carboxypeptidase
   H2O + UDP-N-acetylmuramoyl-L-alanyl-D-gamma-glutamyl-meso-2,6-diaminopimelate-D-alanine ⇌ D-Alanine + UDP-N-acetylmuramoyl-L-alanyl-D-gamma-glutamyl-meso-2-6-diaminopimelate  (cytosol)
   Genes: bin2_IDBA_re-assembly_contigs.fa_assembly.RAST.CDS.2278 and bin2_IDBA_re-assembly_contigs.fa_assembly.RAST.CDS.2525_mRNA and bin2_IDBA_re-assembly_contigs.fa_assembly.RAST.CDS.2278_mRNA and bin2_IDBA_re-assembly_contigs.fa_assembly.RAST.CDS.2525

3. N-Acetyl-D-glucosamine(anhydrous)N-Acetylmuramyl-tripeptide amidase
   H2O + N-Acetyl-D-glucosamine(anhydrous)N-Acetylmuramyl-tripeptide ⇌ L-alanine-D-glutamate-meso-2,6-diaminoheptanedioate + N-Acetyl-D-glucosamine(anhydrous)N-Acetylmuramic acid  (cytosol)
   Genes: bin2_IDBA_re-assembly_contigs.fa_assembly.RAST.CDS.991 and bin2_IDBA_re-assembly_contigs.fa_assembly.RAST.CDS.1853_mRNA and bin2_IDBA_re-assembly_contigs.fa_assembly.RAST.CDS.1853 and bin2_IDBA_re-assembly_contigs.fa_assembly.RAST.CDS.991_mRNA

4. anhydrous-N-Acetylmuramyl-tripeptide amidase
   H2O + 1,6-anhydrous-N-Acetylmuramyl-tripeptide ⇌ L-alanine-D-glutamate-meso-2,6-diaminoheptanedioate + 1,6-anhydrous-N-Acetylmuramate  (cytosol)
   Genes: bin2_IDBA_re-assembly_contigs.fa_assembly.RAST.CDS.991 and bin2_IDBA_re-assembly_contigs.fa_assembly.RAST.CDS.1853_mRNA and bin2_IDBA_re-assembly_contigs.fa_assembly.RAST.CDS.1853 and bin2_IDBA_re-assembly_contigs.fa_assembly.RAST.CDS.991_mRNA

5. anhydrous-N-Acetylmuramyl-tetrapeptide amidase
   H2O + 1,6-anhydrous-N-Acetylmuramyl-tetrapeptide ⇌ L-alanine-D-glutamate-meso-2,6-diaminoheptanedioate-D-alanine + 1,6-anhydrous-N-Acetylmuramate  (cytosol)
   Genes: bin2_IDBA_re-assembly_contigs.fa_assembly.RAST.CDS.991 and bin2_IDBA_re-assembly_contigs.fa_assembly.RAST.CDS.1853_mRNA and bin2_IDBA_re-assembly_contigs.fa_assembly.RAST.CDS.1853 and bin2_IDBA_re-assembly_contigs.fa_assembly.RAST.CDS.991_mRNA

6. N-Acetyl-D-glucosamine(anhydrous)N-Acetylmuramyl-tetrapeptide amidase
   H2O + N-Acetyl-D-glucosamine(anhydrous)N-Acetylmuramyl-tetrapeptide ⇌ L-alanine-D-glutamate-meso-2,6-diaminoheptanedioate-D-alanine + N-Acetyl-D-glucosamine(anhydrous)N-Acetylmuramic acid  (cytosol)
   Genes: bin2_IDBA_re-assembly_contigs.fa_assembly.RAST.CDS.991 and bin2_IDBA_re-assembly_contigs.fa_assembly.RAST.CDS.1853_mRNA and bin2_IDBA_re-assembly_contigs.fa_assembly.RAST.CDS.1853 and bin2_IDBA_re-assembly_contigs.fa_assembly.RAST.CDS.991_mRNA

7. murein D,D-endopeptidase (murein4px4px4p) (periplasm)
   H2O + three disacharide linked murein units (tetrapeptide crosslinked tetrapeptide (A2pm->D-ala) & tetrapeptide corsslinked tetrapeptide (A2pm->D-ala)) (middle of chain) ⇌ three disacharide linked murein units (tetrapeptide crosslinked tetrapeptide (A2pm->D-ala), one uncrosslinked tetrapaptide) (middle of chain)  (cytosol)
   Genes: bin2_IDBA_re-assembly_contigs.fa_assembly.RAST.CDS.1544 and bin2_IDBA_re-assembly_contigs.fa_assembly.RAST.CDS.894 and bin2_IDBA_re-assembly_contigs.fa_assembly.RAST.CDS.889_mRNA and bin2_IDBA_re-assembly_contigs.fa_assembly.RAST.CDS.1544_mRNA and bin2_IDBA_re-assembly_contigs.fa_assembly.RAST.CDS.577 and bin2_IDBA_re-assembly_contigs.fa_assembly.RAST.CDS.577_mRNA and bin2_IDBA_re-assembly_contigs.fa_assembly.RAST.CDS.889 and bin2_IDBA_re-assembly_contigs.fa_assembly.RAST.CDS.894_mRNA and bin2_IDBA_re-assembly_contigs.fa_assembly.RAST.CDS.789_mRNA and bin2_IDBA_re-assembly_contigs.fa_assembly.RAST.CDS.789